Cardiolipin Biosynthesis CL(22:5(7Z,10Z,13Z,16Z,19Z)/18:4(6Z,9Z,12Z,15Z)/16:0/22:5(4Z,7Z,10Z,13Z,16Z)) (SMP0244851)

Organism: Homo sapiens
Category: Metabolite Pathway / Metabolic

Reactions among these elements
1. Dihydroxyacetone phosphate + NADH => Glycerol 3-phosphate + NAD; enzyme: Glycerol-3-phosphate dehydrogenase [NAD(+)], cytoplasmic (GPD1)
2. Clupanodonoyl-CoA + Glycerol 3-phosphate => Coenzyme A + LysoPA(22:5(7Z,10Z,13Z,16Z,19Z)/0:0); enzyme: Glycerol-3-phosphate acyltransferase (GPAM)

Proteins
Glycerol-3-phosphate dehydrogenase [NAD(+)], cytoplasmic (GPD1, P21695); 1-Acyl-sn-glycerol-3-phosphate acyltransferase epsilon (AGPAT5, Q9NUQ2); Phosphatidate cytidylyltransferase 2 (CDS2, O95674); CDP-diacylglycerol--glycerol-3-phosphate 3-phosphatidyltransferase, mitochondrial (PGS1, Q32NB8); Phosphatidylglycerophosphatase and protein-tyrosine phosphatase 1 (PTPMT1, Q8WUK0); Cardiolipin synthase (CRLS1, Q9UJA2); Glycerol-3-phosphate acyltransferase

Genes in the diagram
GPAM

Metabolites
CDP-DG(16:0/22:5(4Z,7Z,10Z,13Z,16Z)); Clupanodonoyl-CoA; Coenzyme A; Cytidine monophosphate; Cytidine triphosphate; Dihydroxyacetone phosphate; Glycerol 3-phosphate; Hydrogen Ion; LysoPA(22:5(7Z,10Z,13Z,16Z,19Z)/0:0); NAD; NADH; PA(22:5(7Z,10Z,13Z,16Z,19Z)/18:4(6Z,9Z,12Z,15Z)); PG(16:0/16:0); Phosphate; Pyrophosphate; Stearidonoyl-CoA; Water

Summary
Cardiolipin (CL) is an important component of the inner mitochondrial membrane where it constitutes about 20% of the total lipid composition. It is essential for the optimal function of numerous enzymes that are involved in mitochondrial energy metabolism (Wikipedia). Cardiolipin biosynthesis occurs mainly in the mitochondria, but there also exists an alternative synthesis route for CDP-diacylglycerol that takes place in the endoplasmic reticulum. This second route may supplement this pathway. All membrane-localized enzymes are coloured dark green in the image. First, dihydroxyacetone phosphate (or glycerone phosphate) from glycolysis is used by the cytosolic enzyme glycerol-3-phosphate dehydrogenase [NAD(+)] to synthesize sn-glycerol 3-phosphate. Second, the mitochondrial outer membrane enzyme glycerol-3-phosphate acyltransferase esterifies an acyl-group to the sn-1 position of sn-glycerol 3-phosphate to form 1-acyl-sn-glycerol 3-phosphate (lysophosphatidic acid or LPA). Third, the enzyme 1-acyl-sn-glycerol-3-phosphate acyltransferase converts LPA into phosphatidic acid (PA or 1,2-diacyl-sn-glycerol 3-phosphate) by esterifying an acyl-group to the sn-2 position of the glycerol backbone. PA is then transferred to the inner mitochondrial membrane to continue cardiolipin synthesis. Fourth, magnesium-dependent phosphatidate cytidylyltransferase catalyzes the conversion of PA into CDP-diacylglycerol. Fifth, CDP-diacylglycerol--glycerol-3-phosphate 3-phosphatidyltransferase synthesizes phosphatidylglycerophosphate (PGP). Sixth, phosphatidylglycerophosphatase and protein-tyrosine phosphatase dephosphorylates PGP to form phosphatidylglycerol (PG). Last, cardiolipin synthase catalyzes the synthesis of cardiolipin by transferring a phosphatidyl group from a second CDP-diacylglycerol to PG. It requires a divalent metal cation cofactor.

References
PMID 16678169, PMID 21173190, PMID 22409430, PMID 16460752, PMID 24549054, PMID 7772607, PMID 14702039, PMID 17974005